A KEGG organism pathway
Organism: Escherichia coli O157:H7 EC4115 (EHEC) (Prokaryotes > Bacteria > Enterobacteria > Escherichia)
Derived from the reference map by orthology, which does not show that the pathway is active here.

Interactions and regulation (reference wiring, genes placed by orthology)
Key: -> activation, -| inhibition, => induced expression, =| repressed expression, --- binding, -+- dissociation, ..> indirect effect, -/- lost interaction, ... state change.
ompF -> beta-Lactam antibiotics
beta-Lactam antibiotics -| mrcA; mrdA; ftsI; the complex of acrB + eefA/acrA + tolC/eefC
beta-Lactam antibiotics -> ECH74115_0517 [ampG]; mppA group (mppA, oppA, oppB, oppC, oppD, oppF) (indirect effect)
mppA group -> nagZ (indirect effect)
ECH74115_0517 [ampG] -> nagZ (indirect effect)
ompC -> beta-Lactam antibiotics
ampC -| beta-Lactam antibiotics

Genes
ompF (ECH74115_1090): outer membrane protein F [K09476]
ompC (ECH74115_3353): outer membrane protein C [K09475]
ECH74115_0517: AmpG family permease [K08218]
nagZ (ECH74115_1487): beta-N-acetylhexosaminidase [K01207; EC 3.2.1.52]
ampC (ECH74115_5668): beta-lactamase precursor [K01467; EC 3.5.2.6]
mppA (ECH74115_1977): periplasmic murein peptide-binding protein [K15580]
oppA (ECH74115_1729): oligopeptide ABC transporter, periplasmic oligopeptide-binding protein [K15580]
oppB (ECH74115_1730): oligopeptide ABC transporter, permease protein OppB [K15581]
oppC (ECH74115_1731): oligopeptide ABC transporter, permease protein OppC [K15582]
oppD (ECH74115_1732): oligopeptide ABC transporter, ATP-binding protein OppD [K15583]
oppF (ECH74115_1733): oligopeptide ABC transporter, ATP-binding protein OppF [K10823]
eefA (ECH74115_1927): multidrug efflux transport protein EefA [K03585]
acrA (ECH74115_0553): acriflavine resistance protein A [K03585]
acrB (ECH74115_0552): acriflavine resistance protein B [K18138]
eefC (ECH74115_1929): multidrug efflux outer membrane protein EefC [K18139]
tolC (ECH74115_4349): outer membrane protein TolC [K12340]
mrcA (ECH74115_4701): penicillin-binding protein 1A [K05366; EC 2.4.99.28, 3.4.16.4]
mrdA (ECH74115_0724): penicillin-binding protein 2 [K05515; EC 3.4.16.4]
ftsI (ECH74115_0092): peptidoglycan synthetase FtsI [K03587; EC 3.4.16.4]

This pathway is beta-Lactam resistance - Escherichia coli O157:H7 EC4115 (EHEC).
KEGG pathway ecf01501
Class: Human Diseases > Drug resistance: antimicrobial

The beta-lactam antibiotics are the most widely used group of antibiotics, which exert their effect by interfering with the structural crosslinking of peptidoglycans in bacterial cell walls. Over the past decades, a rapid increase in the number of beta-lactam-resistant clinical isolates is observed. Bacterial resistance to beta-lactam antibiotics can be achieved by any of the following strategies: producing inactivating enzymes called beta-lactamases, altering the beta-lactam targets of penicillin-binding proteins (PBPs), reducing transport of beta-lactams into the periplasmic space via changes in porins, and using the mechanisms for exclusion of beta-lactams by way of efflux pumps. Resistance may result from intrinsic properties of organisms, through gene mutations, and through plasmid- and transposon-specified genes.
